A KEGG organism pathway
Organism: Paenilisteria newyorkensis (Prokaryotes > Bacteria > Bacilli > Paenilisteria) (part 1 of 6)
The steps and any description are KEGG's general ones. This genome's genes are matched to them by orthology.

[Reaction sequence 1]
1) Acetyl-[acyl-carrier protein] + Malonyl-[acyl-carrier protein] <=> Acetoacetyl-[acp]. Acetyl-[acyl-carrier protein] + Malonyl-[acyl-carrier protein] <=> Acetoacetyl-[acp] + CO2 + Acyl-carrier protein (R04355, EC 2.3.1.179). Catalysed by 3-oxoacyl-[acyl-carrier-protein] synthase II: fabF (OTR81_08730).
2) Acetoacetyl-[acp] <=> (3R)-3-Hydroxybutanoyl-[acyl-carrier protein]. (3R)-3-Hydroxybutanoyl-[acyl-carrier protein] + NADP+ <=> Acetoacetyl-[acp] + NADPH + H+ (R04533, EC 1.1.1.100). Catalysed by 3-oxoacyl-[acyl-carrier protein] reductase: OTR81_12830, fabG (OTR81_13950).
3) (3R)-3-Hydroxybutanoyl-[acyl-carrier protein] <=> But-2-enoyl-[acyl-carrier protein]. (3R)-3-Hydroxybutanoyl-[acyl-carrier protein] <=> But-2-enoyl-[acyl-carrier protein] + H2O (R04428, EC 4.2.1.59). Catalysed by 3-hydroxyacyl-[acyl-carrier-protein] dehydratase: fabZ (OTR81_02320).
4) But-2-enoyl-[acyl-carrier protein] <=> Butyryl-[acp]. Butyryl-[acp] + NAD+ <=> But-2-enoyl-[acyl-carrier protein] + NADH + H+ (R04429, EC 1.3.1.9). Catalysed by enoyl-[acyl-carrier protein] reductase I: fabI (OTR81_15905); enoyl-[acyl-carrier protein] reductase II: OTR81_09385. Alternatively: Butyryl-[acp] + NADP+ <=> But-2-enoyl-[acyl-carrier protein] + NADPH + H+ (R04430, EC 1.3.1.10, 1.3.1.104). Catalysed by enoyl-[acyl-carrier protein] reductase I: fabI; enoyl-[acyl-carrier protein] reductase III: fabL (OTR81_11055).
5) Butyryl-[acp] + Malonyl-[acyl-carrier protein] <=> 3-Oxohexanoyl-[acp]. Butyryl-[acp] + Malonyl-[acyl-carrier protein] <=> 3-Oxohexanoyl-[acp] + CO2 + Acyl-carrier protein (R04952, EC 2.3.1.179). Catalysed by 3-oxoacyl-[acyl-carrier-protein] synthase II: fabF.
6) 3-Oxohexanoyl-[acp] <=> (3R)-3-Hydroxyhexanoyl-[acyl-carrier protein]. (3R)-3-Hydroxyhexanoyl-[acyl-carrier protein] + NADP+ <=> 3-Oxohexanoyl-[acp] + NADPH + H+ (R04953, EC 1.1.1.100). Catalysed by 3-oxoacyl-[acyl-carrier protein] reductase: OTR81_12830, fabG.
7) (3R)-3-Hydroxyhexanoyl-[acyl-carrier protein] <=> trans-Hex-2-enoyl-[acp]. (3R)-3-Hydroxyhexanoyl-[acyl-carrier protein] <=> trans-Hex-2-enoyl-[acp] + H2O (R04954, EC 4.2.1.59). Catalysed by 3-hydroxyacyl-[acyl-carrier-protein] dehydratase: fabZ.
8) trans-Hex-2-enoyl-[acp] <=> Hexanoyl-[acp]. Hexanoyl-[acp] + NAD+ <=> trans-Hex-2-enoyl-[acp] + NADH + H+ (R04955, EC 1.3.1.9). Catalysed by enoyl-[acyl-carrier protein] reductase I: fabI; enoyl-[acyl-carrier protein] reductase II: OTR81_09385. Alternatively: Hexanoyl-[acp] + NADP+ <=> trans-Hex-2-enoyl-[acp] + NADPH + H+ (R04956, EC 1.3.1.10, 1.3.1.104). Catalysed by enoyl-[acyl-carrier protein] reductase I: fabI; enoyl-[acyl-carrier protein] reductase III: fabL.
9) Hexanoyl-[acp] + Malonyl-[acyl-carrier protein] <=> 3-Oxooctanoyl-[acp]. Hexanoyl-[acp] + Malonyl-[acyl-carrier protein] <=> 3-Oxooctanoyl-[acp] + CO2 + Acyl-carrier protein (R04957, EC 2.3.1.179). Catalysed by 3-oxoacyl-[acyl-carrier-protein] synthase II: fabF.
10) 3-Oxooctanoyl-[acp] <=> (3R)-3-Hydroxyoctanoyl-[acyl-carrier protein]. (3R)-3-Hydroxyoctanoyl-[acyl-carrier protein] + NADP+ <=> 3-Oxooctanoyl-[acp] + NADPH + H+ (R04536, EC 1.1.1.100). Catalysed by 3-oxoacyl-[acyl-carrier protein] reductase: OTR81_12830, fabG.
11) (3R)-3-Hydroxyoctanoyl-[acyl-carrier protein] <=> trans-Oct-2-enoyl-[acp]. (3R)-3-Hydroxyoctanoyl-[acyl-carrier protein] <=> trans-Oct-2-enoyl-[acp] + H2O (R04537, EC 4.2.1.59). Catalysed by 3-hydroxyacyl-[acyl-carrier-protein] dehydratase: fabZ.
12) trans-Oct-2-enoyl-[acp] <=> Octanoyl-[acp]. Octanoyl-[acp] + NAD+ <=> trans-Oct-2-enoyl-[acp] + NADH + H+ (R04958, EC 1.3.1.9). Catalysed by enoyl-[acyl-carrier protein] reductase I: fabI; enoyl-[acyl-carrier protein] reductase II: OTR81_09385. Alternatively: Octanoyl-[acp] + NADP+ <=> trans-Oct-2-enoyl-[acp] + NADPH + H+ (R04959, EC 1.3.1.10, 1.3.1.104). Catalysed by enoyl-[acyl-carrier protein] reductase I: fabI; enoyl-[acyl-carrier protein] reductase III: fabL.
13) Octanoyl-[acp] + Malonyl-[acyl-carrier protein] <=> 3-Oxodecanoyl-[acp]. Octanoyl-[acp] + Malonyl-[acyl-carrier protein] <=> 3-Oxodecanoyl-[acp] + CO2 + Acyl-carrier protein (R04960, EC 2.3.1.179). Catalysed by 3-oxoacyl-[acyl-carrier-protein] synthase II: fabF.
14) 3-Oxodecanoyl-[acp] <=> (3R)-3-Hydroxydecanoyl-[acyl-carrier protein]. (3R)-3-Hydroxydecanoyl-[acyl-carrier protein] + NADP+ <=> 3-Oxodecanoyl-[acp] + NADPH (R04534, EC 1.1.1.100). Catalysed by 3-oxoacyl-[acyl-carrier protein] reductase: OTR81_12830, fabG.
15) (3R)-3-Hydroxydecanoyl-[acyl-carrier protein] <=> trans-Dec-2-enoyl-[acp]. (3R)-3-Hydroxydecanoyl-[acyl-carrier protein] <=> trans-Dec-2-enoyl-[acp] + H2O (R04535, EC 4.2.1.59). Catalysed by 3-hydroxyacyl-[acyl-carrier-protein] dehydratase: fabZ.
16) trans-Dec-2-enoyl-[acp] <=> Decanoyl-[acp]. Decanoyl-[acp] + NAD+ <=> trans-Dec-2-enoyl-[acp] + NADH + H+ (R04961, EC 1.3.1.9). Catalysed by enoyl-[acyl-carrier protein] reductase I: fabI; enoyl-[acyl-carrier protein] reductase II: OTR81_09385. Alternatively: Decanoyl-[acp] + NADP+ <=> trans-Dec-2-enoyl-[acp] + NADPH + H+ (R04962, EC 1.3.1.10, 1.3.1.104). Catalysed by enoyl-[acyl-carrier protein] reductase I: fabI; enoyl-[acyl-carrier protein] reductase III: fabL.
17) Decanoyl-[acp] + Malonyl-[acyl-carrier protein] <=> 3-Oxododecanoyl-[acp]. Decanoyl-[acp] + Malonyl-[acyl-carrier protein] <=> 3-Oxododecanoyl-[acp] + CO2 + Acyl-carrier protein (R04963, EC 2.3.1.179). Catalysed by 3-oxoacyl-[acyl-carrier-protein] synthase II: fabF.
18) 3-Oxododecanoyl-[acp] <=> (3R)-3-Hydroxydodecanoyl-[acyl-carrier protein]. (3R)-3-Hydroxydodecanoyl-[acyl-carrier protein] + NADP+ <=> 3-Oxododecanoyl-[acp] + NADPH + H+ (R04964, EC 1.1.1.100). Catalysed by 3-oxoacyl-[acyl-carrier protein] reductase: OTR81_12830, fabG.
19) (3R)-3-Hydroxydodecanoyl-[acyl-carrier protein] <=> trans-Dodec-2-enoyl-[acp]. (3R)-3-Hydroxydodecanoyl-[acyl-carrier protein] <=> trans-Dodec-2-enoyl-[acp] + H2O (R04965, EC 4.2.1.59). Catalysed by 3-hydroxyacyl-[acyl-carrier-protein] dehydratase: fabZ.
20) trans-Dodec-2-enoyl-[acp] <=> Dodecanoyl-[acyl-carrier protein]. Dodecanoyl-[acyl-carrier protein] + NAD+ <=> trans-Dodec-2-enoyl-[acp] + NADH + H+ (R04724, EC 1.3.1.9). Catalysed by enoyl-[acyl-carrier protein] reductase I: fabI; enoyl-[acyl-carrier protein] reductase II: OTR81_09385. Alternatively: Dodecanoyl-[acyl-carrier protein] + NADP+ <=> trans-Dodec-2-enoyl-[acp] + NADPH + H+ (R04725, EC 1.3.1.10, 1.3.1.104). Catalysed by enoyl-[acyl-carrier protein] reductase I: fabI; enoyl-[acyl-carrier protein] reductase III: fabL.
21) Dodecanoyl-[acyl-carrier protein] + Malonyl-[acyl-carrier protein] <=> 3-Oxotetradecanoyl-[acp]. Dodecanoyl-[acyl-carrier protein] + Malonyl-[acyl-carrier protein] <=> 3-Oxotetradecanoyl-[acp] + CO2 + Acyl-carrier protein (R04726, EC 2.3.1.179). Catalysed by 3-oxoacyl-[acyl-carrier-protein] synthase II: fabF.
22) 3-Oxotetradecanoyl-[acp] <=> (3R)-3-Hydroxytetradecanoyl-[acyl-carrier protein]. (3R)-3-Hydroxytetradecanoyl-[acyl-carrier protein] + NADP+ <=> 3-Oxotetradecanoyl-[acp] + NADPH + H+ (R04566, EC 1.1.1.100). Catalysed by 3-oxoacyl-[acyl-carrier protein] reductase: OTR81_12830, fabG.
23) (3R)-3-Hydroxytetradecanoyl-[acyl-carrier protein] <=> trans-Tetradec-2-enoyl-[acp]. (3R)-3-Hydroxytetradecanoyl-[acyl-carrier protein] <=> trans-Tetradec-2-enoyl-[acp] + H2O (R04568, EC 4.2.1.59). Catalysed by 3-hydroxyacyl-[acyl-carrier-protein] dehydratase: fabZ.
24) trans-Tetradec-2-enoyl-[acp] <=> Tetradecanoyl-[acp]. Tetradecanoyl-[acp] + NAD+ <=> trans-Tetradec-2-enoyl-[acp] + NADH + H+ (R04966, EC 1.3.1.9). Catalysed by enoyl-[acyl-carrier protein] reductase I: fabI; enoyl-[acyl-carrier protein] reductase II: OTR81_09385. Alternatively: Tetradecanoyl-[acp] + NADP+ <=> trans-Tetradec-2-enoyl-[acp] + NADPH + H+ (R04967, EC 1.3.1.10, 1.3.1.104). Catalysed by enoyl-[acyl-carrier protein] reductase I: fabI; enoyl-[acyl-carrier protein] reductase III: fabL.
25) Tetradecanoyl-[acp] + Malonyl-[acyl-carrier protein] <=> 3-Oxohexadecanoyl-[acp]. Tetradecanoyl-[acp] + Malonyl-[acyl-carrier protein] <=> 3-Oxohexadecanoyl-[acp] + CO2 + Acyl-carrier protein (R04968, EC 2.3.1.179). Catalysed by 3-oxoacyl-[acyl-carrier-protein] synthase II: fabF.
26) 3-Oxohexadecanoyl-[acp] <=> (3R)-3-Hydroxypalmitoyl-[acyl-carrier protein]. (3R)-3-Hydroxypalmitoyl-[acyl-carrier protein] + NADP+ <=> 3-Oxohexadecanoyl-[acp] + NADPH + H+ (R04543, EC 1.1.1.100). Catalysed by 3-oxoacyl-[acyl-carrier protein] reductase: OTR81_12830, fabG.
27) (3R)-3-Hydroxypalmitoyl-[acyl-carrier protein] <=> trans-Hexadec-2-enoyl-[acp]. (3R)-3-Hydroxypalmitoyl-[acyl-carrier protein] <=> trans-Hexadec-2-enoyl-[acp] + H2O (R04544, EC 4.2.1.59). Catalysed by 3-hydroxyacyl-[acyl-carrier-protein] dehydratase: fabZ.
28) trans-Hexadec-2-enoyl-[acp] <=> Hexadecanoyl-[acp]. Hexadecanoyl-[acp] + NAD+ <=> trans-Hexadec-2-enoyl-[acp] + NADH + H+ (R04969, EC 1.3.1.9). Catalysed by enoyl-[acyl-carrier protein] reductase I: fabI; enoyl-[acyl-carrier protein] reductase II: OTR81_09385. Alternatively: Hexadecanoyl-[acp] + NADP+ <=> trans-Hexadec-2-enoyl-[acp] + NADPH + H+ (R04970, EC 1.3.1.10, 1.3.1.104). Catalysed by enoyl-[acyl-carrier protein] reductase I: fabI; enoyl-[acyl-carrier protein] reductase III: fabL.

[Reaction sequence 2]
1) beta-D-Glucose 6-phosphate <=> D-Glucono-1,5-lactone 6-phosphate. beta-D-Glucose 6-phosphate + NADP+ <=> D-Glucono-1,5-lactone 6-phosphate + NADPH + H+ (R02736, EC 1.1.1.363, 1.1.1.49). Catalysed by glucose-6-phosphate 1-dehydrogenase: zwf (OTR81_14885). Alternatively: beta-D-Glucose 6-phosphate + NAD+ <=> D-Glucono-1,5-lactone 6-phosphate + NADH + H+ (R10907, EC 1.1.1.363). Catalysed by glucose-6-phosphate 1-dehydrogenase: zwf.
2) D-Glucono-1,5-lactone 6-phosphate <=> 6-Phospho-D-gluconate. D-Glucono-1,5-lactone 6-phosphate + H2O <=> 6-Phospho-D-gluconate (R02035, EC 3.1.1.31). Catalysed by 6-phosphogluconolactonase: OTR81_07795.
3) 6-Phospho-D-gluconate <=> D-Ribulose 5-phosphate. 6-Phospho-D-gluconate + NADP+ <=> D-Ribulose 5-phosphate + CO2 + NADPH + H+ (R01528, EC 1.1.1.44). Catalysed by 6-phosphogluconate dehydrogenase: gndA (OTR81_12920). Alternatively: 6-Phospho-D-gluconate + NAD+ <=> D-Ribulose 5-phosphate + CO2 + NADH + H+ (R10221, EC 1.1.1.343). Catalysed by 6-phosphogluconate dehydrogenase: gndA.
4) D-Ribulose 5-phosphate <=> D-Xylulose 5-phosphate (R01529, EC 5.1.3.1). Catalysed by ribulose-phosphate 3-epimerase: rpe (OTR81_02650), OTR81_02660, rpe (OTR81_14015).
5) From the product of step 3: D-Ribulose 5-phosphate <=> D-Ribose 5-phosphate. D-Ribose 5-phosphate <=> D-Ribulose 5-phosphate (R01056, EC 5.3.1.6). Catalysed by ribose 5-phosphate isomerase A: rpiA (OTR81_09725); ribose 5-phosphate isomerase B: rpiB (OTR81_02670), rpiB (OTR81_02800).
6) D-Ribose 5-phosphate + D-Xylulose 5-phosphate <=> Sedoheptulose 7-phosphate + D-Glyceraldehyde 3-phosphate. Sedoheptulose 7-phosphate + D-Glyceraldehyde 3-phosphate <=> D-Ribose 5-phosphate + D-Xylulose 5-phosphate (R01641, EC 2.2.1.1). Catalysed by transketolase: tkt (OTR81_02655), tkt (OTR81_02780), OTR81_09665, OTR81_09670, tkt (OTR81_13385).
7) Sedoheptulose 7-phosphate + D-Glyceraldehyde 3-phosphate <=> D-Erythrose 4-phosphate + D-Fructose 6-phosphate (R08575, EC 2.2.1.2). Catalysed by transaldolase: fsa (OTR81_04520).
8) D-Erythrose 4-phosphate + D-Xylulose 5-phosphate <=> D-Fructose 6-phosphate + D-Glyceraldehyde 3-phosphate. D-Fructose 6-phosphate + D-Glyceraldehyde 3-phosphate <=> D-Erythrose 4-phosphate + D-Xylulose 5-phosphate (R01067, EC 2.2.1.1). Catalysed by transketolase: tkt, OTR81_09665, OTR81_09670.
9) D-Fructose 6-phosphate <=> alpha-D-Glucose 6-phosphate. alpha-D-Glucose 6-phosphate <=> D-Fructose 6-phosphate (R13199, EC 5.3.1.9). Catalysed by glucose-6-phosphate isomerase: OTR81_08200.
10) alpha-D-Glucose 6-phosphate <=> beta-D-Glucose 6-phosphate (R02739, EC 5.3.1.9). Catalysed by glucose-6-phosphate isomerase: OTR81_08200.

[Reaction sequence 3]
1) Pyruvate <=> (S)-2-Acetolactate. (S)-2-Acetolactate + CO2 <=> 2 Pyruvate (R00226, EC 2.2.1.6). Catalysed by acetolactate synthase I/II/III large subunit: ilvB (OTR81_14915); acetolactate synthase I/III small subunit: ilvN (OTR81_14920).
2) (S)-2-Acetolactate <=> 3-Hydroxy-3-methyl-2-oxobutanoic acid (R05071, EC 1.1.1.86). Catalysed by ketol-acid reductoisomerase: ilvC (OTR81_14925).
3) 3-Hydroxy-3-methyl-2-oxobutanoic acid => (R)-2,3-Dihydroxy-3-methylbutanoate. (R)-2,3-Dihydroxy-3-methylbutanoate + NADP+ <=> 3-Hydroxy-3-methyl-2-oxobutanoic acid + NADPH + H+ (R04440, EC 1.1.1.86). Catalysed by ketol-acid reductoisomerase: ilvC.
- Alternative to steps 2-3: (S)-2-Acetolactate => (R)-2,3-Dihydroxy-3-methylbutanoate. (R)-2,3-Dihydroxy-3-methylbutanoate + NADP+ <=> (S)-2-Acetolactate + NADPH + H+ (R04439, EC 1.1.1.86). Catalysed by ketol-acid reductoisomerase: ilvC.
4) (R)-2,3-Dihydroxy-3-methylbutanoate <=> 3-Methyl-2-oxobutanoic acid. (R)-2,3-Dihydroxy-3-methylbutanoate <=> 3-Methyl-2-oxobutanoic acid + H2O (R04441, EC 4.2.1.9). Catalysed by dihydroxy-acid dehydratase: ilvD (OTR81_14910).
5) 3-Methyl-2-oxobutanoic acid <=> L-Valine. L-Valine + 2-Oxoglutarate <=> 3-Methyl-2-oxobutanoic acid + L-Glutamate (R01214, EC 2.6.1.42). Catalysed by branched-chain amino acid aminotransferase: OTR81_15885.
6) New starting compound: 2-Oxobutanoate <=> (S)-2-Aceto-2-hydroxybutanoate. Pyruvate + 2-Oxobutanoate <=> (S)-2-Aceto-2-hydroxybutanoate + CO2 (R08648, EC 2.2.1.6). Catalysed by acetolactate synthase I/II/III large subunit: ilvB; acetolactate synthase I/III small subunit: ilvN.
7) (S)-2-Aceto-2-hydroxybutanoate <=> (R)-3-Hydroxy-3-methyl-2-oxopentanoate (R05069, EC 1.1.1.86). Catalysed by ketol-acid reductoisomerase: ilvC.
8) (R)-3-Hydroxy-3-methyl-2-oxopentanoate => (R)-2,3-Dihydroxy-3-methylpentanoate. (R)-2,3-Dihydroxy-3-methylpentanoate + NADP+ <=> (R)-3-Hydroxy-3-methyl-2-oxopentanoate + NADPH + H+ (R05068, EC 1.1.1.86). Catalysed by ketol-acid reductoisomerase: ilvC.
9) (R)-2,3-Dihydroxy-3-methylpentanoate <=> (S)-3-Methyl-2-oxopentanoic acid. (R)-2,3-Dihydroxy-3-methylpentanoate <=> (S)-3-Methyl-2-oxopentanoic acid + H2O (R05070, EC 4.2.1.9). Catalysed by dihydroxy-acid dehydratase: ilvD.
10) (S)-3-Methyl-2-oxopentanoic acid <=> L-Isoleucine. L-Isoleucine + 2-Oxoglutarate <=> (S)-3-Methyl-2-oxopentanoic acid + L-Glutamate (R02199, EC 2.6.1.42). Catalysed by branched-chain amino acid aminotransferase: OTR81_15885.

[Reaction sequence 4]
1) 5-Phospho-alpha-D-ribose 1-diphosphate + L-Glutamine <=> 5-Phosphoribosylamine. 5-Phosphoribosylamine + Diphosphate + L-Glutamate <=> L-Glutamine + 5-Phospho-alpha-D-ribose 1-diphosphate + H2O (R01072, EC 2.4.2.14). Catalysed by amidophosphoribosyltransferase: purF (OTR81_10520).
2) 5-Phosphoribosylamine <=> 5'-Phosphoribosylglycinamide. ATP + 5-Phosphoribosylamine + Glycine <=> ADP + Orthophosphate + 5'-Phosphoribosylglycinamide (R04144, EC 6.3.4.13). Catalysed by phosphoribosylamine---glycine ligase: purD (OTR81_10540).
3) 5'-Phosphoribosylglycinamide <=> 5'-Phosphoribosyl-N-formylglycinamide. 10-Formyltetrahydrofolate + 5'-Phosphoribosylglycinamide <=> Tetrahydrofolate + 5'-Phosphoribosyl-N-formylglycinamide (R04325, EC 2.1.2.2). Catalysed by phosphoribosylglycinamide formyltransferase 1: purN (OTR81_10530).
4) 5'-Phosphoribosyl-N-formylglycinamide <=> 2-(Formamido)-N1-(5'-phosphoribosyl)acetamidine. ATP + 5'-Phosphoribosyl-N-formylglycinamide + L-Glutamine + H2O <=> ADP + Orthophosphate + 2-(Formamido)-N1-(5'-phosphoribosyl)acetamidine + L-Glutamate (R04463, EC 6.3.5.3). Catalysed by phosphoribosylformylglycinamidine synthase subunit PurS: purS (OTR81_10505); phosphoribosylformylglycinamidine synthase subunit PurQ / glutaminase: purQ (OTR81_10510); phosphoribosylformylglycinamidine synthase subunit PurL: purL (OTR81_10515).
5) 2-(Formamido)-N1-(5'-phosphoribosyl)acetamidine <=> Aminoimidazole ribotide. ATP + 2-(Formamido)-N1-(5'-phosphoribosyl)acetamidine <=> ADP + Orthophosphate + Aminoimidazole ribotide (R04208, EC 6.3.3.1). Catalysed by phosphoribosylformylglycinamidine cyclo-ligase: purM (OTR81_10525).
6) Aminoimidazole ribotide <=> 5-Carboxyamino-1-(5-phospho-D-ribosyl)imidazole. ATP + Aminoimidazole ribotide + HCO3- <=> ADP + Orthophosphate + 5-Carboxyamino-1-(5-phospho-D-ribosyl)imidazole (R07404, EC 6.3.4.18). Catalysed by 5-(carboxyamino)imidazole ribonucleotide synthase: purK (OTR81_10490).
7) 5-Carboxyamino-1-(5-phospho-D-ribosyl)imidazole <=> 1-(5-Phospho-D-ribosyl)-5-amino-4-imidazolecarboxylate (R07405, EC 5.4.99.18). Catalysed by 5-(carboxyamino)imidazole ribonucleotide mutase: purE (OTR81_10485).
8) 1-(5-Phospho-D-ribosyl)-5-amino-4-imidazolecarboxylate <=> 1-(5'-Phosphoribosyl)-5-amino-4-(N-succinocarboxamide)-imidazole. ATP + 1-(5-Phospho-D-ribosyl)-5-amino-4-imidazolecarboxylate + L-Aspartate <=> ADP + Orthophosphate + 1-(5'-Phosphoribosyl)-5-amino-4-(N-succinocarboxamide)-imidazole (R04591, EC 6.3.2.6). Catalysed by phosphoribosylaminoimidazole-succinocarboxamide synthase: OTR81_10500.
9) 1-(5'-Phosphoribosyl)-5-amino-4-(N-succinocarboxamide)-imidazole <=> 1-(5'-Phosphoribosyl)-5-amino-4-imidazolecarboxamide. 1-(5'-Phosphoribosyl)-5-amino-4-(N-succinocarboxamide)-imidazole <=> Fumarate + 1-(5'-Phosphoribosyl)-5-amino-4-imidazolecarboxamide (R04559, EC 4.3.2.2). Catalysed by adenylosuccinate lyase: purB (OTR81_10495).
10) 1-(5'-Phosphoribosyl)-5-amino-4-imidazolecarboxamide <=> 1-(5'-Phosphoribosyl)-5-formamido-4-imidazolecarboxamide. 10-Formyltetrahydrofolate + 1-(5'-Phosphoribosyl)-5-amino-4-imidazolecarboxamide <=> Tetrahydrofolate + 1-(5'-Phosphoribosyl)-5-formamido-4-imidazolecarboxamide (R04560, EC 2.1.2.3). Catalysed by phosphoribosylaminoimidazolecarboxamide formyltransferase / IMP cyclohydrolase: purH (OTR81_10535).
11) 1-(5'-Phosphoribosyl)-5-formamido-4-imidazolecarboxamide <=> IMP. IMP + H2O <=> 1-(5'-Phosphoribosyl)-5-formamido-4-imidazolecarboxamide (R01127, EC 3.5.4.10). Catalysed by phosphoribosylaminoimidazolecarboxamide formyltransferase / IMP cyclohydrolase: purH.

[Reaction sequence 5]
1) 5-Phospho-alpha-D-ribose 1-diphosphate <=> 1-(5-Phospho-D-ribosyl)-ATP. 1-(5-Phospho-D-ribosyl)-ATP + Diphosphate <=> ATP + 5-Phospho-alpha-D-ribose 1-diphosphate (R01071, EC 2.4.2.17). Catalysed by ATP phosphoribosyltransferase: hisG (OTR81_07940); ATP phosphoribosyltransferase regulatory subunit: hisZ (OTR81_07945).
2) 1-(5-Phospho-D-ribosyl)-ATP <=> Phosphoribosyl-AMP. 1-(5-Phospho-D-ribosyl)-ATP + H2O <=> Phosphoribosyl-AMP + Diphosphate (R04035, EC 3.6.1.31). Catalysed by phosphoribosyl-ATP pyrophosphohydrolase: hisE (OTR81_07905).
3) Phosphoribosyl-AMP <=> 5-(5-Phospho-D-ribosylaminoformimino)-1-(5-phosphoribosyl)-imidazole-4-carboxamide. Phosphoribosyl-AMP + H2O <=> 5-(5-Phospho-D-ribosylaminoformimino)-1-(5-phosphoribosyl)-imidazole-4-carboxamide (R04037, EC 3.5.4.19). Catalysed by phosphoribosyl-AMP cyclohydrolase: hisI (OTR81_07910).
4) 5-(5-Phospho-D-ribosylaminoformimino)-1-(5-phosphoribosyl)-imidazole-4-carboxamide <=> N-(5'-Phospho-D-1'-ribulosylformimino)-5-amino-1-(5''-phospho-D-ribosyl)-4-imidazolecarboxamide (R04640, EC 5.3.1.16). Catalysed by phosphoribosylformimino-5-aminoimidazole carboxamide ribotide isomerase: hisA (OTR81_07920).
5) N-(5'-Phospho-D-1'-ribulosylformimino)-5-amino-1-(5''-phospho-D-ribosyl)-4-imidazolecarboxamide <=> D-erythro-1-(Imidazol-4-yl)glycerol 3-phosphate. N-(5'-Phospho-D-1'-ribulosylformimino)-5-amino-1-(5''-phospho-D-ribosyl)-4-imidazolecarboxamide + L-Glutamine <=> D-erythro-1-(Imidazol-4-yl)glycerol 3-phosphate + 1-(5'-Phosphoribosyl)-5-amino-4-imidazolecarboxamide + L-Glutamate (R04558, EC 4.3.2.10). Catalysed by imidazole glycerol-phosphate synthase subunit HisF: hisF (OTR81_07915); imidazole glycerol-phosphate synthase subunit HisH: hisH (OTR81_07925).
6) D-erythro-1-(Imidazol-4-yl)glycerol 3-phosphate <=> 3-(Imidazol-4-yl)-2-oxopropyl phosphate. D-erythro-1-(Imidazol-4-yl)glycerol 3-phosphate <=> 3-(Imidazol-4-yl)-2-oxopropyl phosphate + H2O (R03457, EC 4.2.1.19). Catalysed by imidazoleglycerol-phosphate dehydratase: hisB (OTR81_07930).
7) 3-(Imidazol-4-yl)-2-oxopropyl phosphate <=> L-Histidinol phosphate. L-Histidinol phosphate + 2-Oxoglutarate <=> 3-(Imidazol-4-yl)-2-oxopropyl phosphate + L-Glutamate (R03243, EC 2.6.1.9). Catalysed by histidinol-phosphate aminotransferase: hisC (OTR81_07900), hisC (OTR81_14640).
8) L-Histidinol phosphate <=> L-Histidinol. L-Histidinol phosphate + H2O <=> L-Histidinol + Orthophosphate (R03013, EC 3.1.3.15). Catalysed by histidinol-phosphatase (PHP family): hisJ (OTR81_07955).
9) L-Histidinol <=> L-Histidinal. L-Histidinol + NAD+ <=> L-Histidinal + NADH + H+ (R03012, EC 1.1.1.23). Catalysed by histidinol dehydrogenase: hisD (OTR81_07935).
10) L-Histidinal <=> L-Histidine. L-Histidinal + H2O + NAD+ <=> L-Histidine + NADH + H+ (R01163, EC 1.1.1.23). Catalysed by histidinol dehydrogenase: hisD.

[Reaction sequence 6]
1) L-Aspartate <=> 4-Phospho-L-aspartate. ATP + L-Aspartate <=> ADP + 4-Phospho-L-aspartate (R00480, EC 2.7.2.4). Catalysed by aspartate kinase: OTR81_00455, dapG (OTR81_12595), OTR81_13705.
2) 4-Phospho-L-aspartate <=> L-Aspartate 4-semialdehyde. L-Aspartate 4-semialdehyde + Orthophosphate + NADP+ <=> 4-Phospho-L-aspartate + NADPH + H+ (R02291, EC 1.2.1.11). Catalysed by aspartate-semialdehyde dehydrogenase: OTR81_12590.
3) L-Aspartate 4-semialdehyde <=> (2S,4S)-4-Hydroxy-2,3,4,5-tetrahydrodipicolinate. L-Aspartate 4-semialdehyde + Pyruvate <=> (2S,4S)-4-Hydroxy-2,3,4,5-tetrahydrodipicolinate + H2O (R10147, EC 4.3.3.7). Catalysed by 4-hydroxy-tetrahydrodipicolinate synthase: dapA (OTR81_12600).
4) (2S,4S)-4-Hydroxy-2,3,4,5-tetrahydrodipicolinate <=> 2,3,4,5-Tetrahydrodipicolinate. 2,3,4,5-Tetrahydrodipicolinate + NAD+ + H2O <=> (2S,4S)-4-Hydroxy-2,3,4,5-tetrahydrodipicolinate + NADH + H+ (R04198, EC 1.17.1.8). Catalysed by 4-hydroxy-tetrahydrodipicolinate reductase: dapB (OTR81_14545). Alternatively: 2,3,4,5-Tetrahydrodipicolinate + NADP+ + H2O <=> (2S,4S)-4-Hydroxy-2,3,4,5-tetrahydrodipicolinate + NADPH + H+ (R04199, EC 1.17.1.8). Catalysed by 4-hydroxy-tetrahydrodipicolinate reductase: dapB.
5) 2,3,4,5-Tetrahydrodipicolinate <=> N-Acetyl-L-2-amino-6-oxopimelate. 2,3,4,5-Tetrahydrodipicolinate + Acetyl-CoA + H2O <=> N-Acetyl-L-2-amino-6-oxopimelate + CoA (R04364, EC 2.3.1.89). Catalysed by tetrahydrodipicolinate N-acetyltransferase: dapD (OTR81_09800).
6) N-Acetyl-L-2-amino-6-oxopimelate <=> N6-Acetyl-LL-2,6-diaminoheptanedioate. N6-Acetyl-LL-2,6-diaminoheptanedioate + 2-Oxoglutarate <=> N-Acetyl-L-2-amino-6-oxopimelate + L-Glutamate (R04467, EC 2.6.1.-). Catalysed by aminotransferase: OTR81_09770.
7) N6-Acetyl-LL-2,6-diaminoheptanedioate <=> LL-2,6-Diaminoheptanedioate. N6-Acetyl-LL-2,6-diaminoheptanedioate + H2O <=> Acetate + LL-2,6-Diaminoheptanedioate (R02733, EC 3.5.1.47). Catalysed by N-acetyldiaminopimelate deacetylase: OTR81_09805.
8) LL-2,6-Diaminoheptanedioate <=> meso-2,6-Diaminoheptanedioate (R02735, EC 5.1.1.7). Catalysed by diaminopimelate epimerase: dapF (OTR81_14965).
9) meso-2,6-Diaminoheptanedioate <=> L-Lysine. meso-2,6-Diaminoheptanedioate <=> L-Lysine + CO2 (R00451, EC 4.1.1.20). Catalysed by diaminopimelate decarboxylase: lysA (OTR81_14780).

[Reaction sequence 7 (genes listed for only part of it)]
1) L-Aspartate <=> 4-Phospho-L-aspartate. Reaction R00480 (OTR81_00455, dapG, OTR81_13705), as in step 1 of reaction sequence 6.
2) 4-Phospho-L-aspartate <=> L-Aspartate 4-semialdehyde. Reaction R02291 (OTR81_12590), as in step 2 of reaction sequence 6.
3) L-Aspartate 4-semialdehyde <=> L-Homoserine. L-Homoserine + NAD+ <=> L-Aspartate 4-semialdehyde + NADH + H+ (R01773, EC 1.1.1.3). Catalysed by homoserine dehydrogenase: OTR81_02445. Alternatively: L-Homoserine + NADP+ <=> L-Aspartate 4-semialdehyde + NADPH + H+ (R01775, EC 1.1.1.3). Catalysed by homoserine dehydrogenase: OTR81_02445.
4) L-Homoserine <=> O-Succinyl-L-homoserine. Succinyl-CoA + L-Homoserine <=> CoA + O-Succinyl-L-homoserine (R01777, EC 2.3.1.46). Catalysed by homoserine O-acetyltransferase/O-succinyltransferase: OTR81_01070.
5) O-Succinyl-L-homoserine <=> L-Cystathionine. O-Succinyl-L-homoserine + L-Cysteine <=> L-Cystathionine + Succinate (R03260, EC 2.5.1.48). Catalysed by cystathionine gamma-synthase: OTR81_11230.
6) From the product of step 3: L-Homoserine <=> O-Phospho-L-homoserine. ATP + L-Homoserine <=> ADP + O-Phospho-L-homoserine (R01771, EC 2.7.1.39). Catalysed by homoserine kinase: thrB (OTR81_02435).
7) O-Phospho-L-homoserine <=> L-Cystathionine. Reaction R13363. No gene is listed for this step.
8) L-Cystathionine <=> L-Homocysteine. L-Cystathionine + H2O <=> L-Homocysteine + Ammonia + Pyruvate (R01286, EC 4.4.1.13). Catalysed by cysteine-S-conjugate beta-lyase: metC (OTR81_11235); cysteine-S-conjugate beta-lyase: OTR81_07210, OTR81_08185.
9) L-Homocysteine <=> L-Methionine. 5-Methyltetrahydrofolate + L-Homocysteine <=> Tetrahydrofolate + L-Methionine (R00946, EC 2.1.1.13). Catalysed by methionine synthase / methylenetetrahydrofolate reductase (NADH): OTR81_11240. Alternatively: 5-Methyltetrahydropteroyltri-L-glutamate + L-Homocysteine <=> Tetrahydropteroyltri-L-glutamate + L-Methionine (R04405, EC 2.1.1.14). Catalysed by 5-methyltetrahydropteroyltriglutamate--homocysteine methyltransferase: metE (OTR81_11225).

[Reaction sequence 8]
1) D-Glyceraldehyde 3-phosphate + Pyruvate <=> 1-Deoxy-D-xylulose 5-phosphate. Pyruvate + D-Glyceraldehyde 3-phosphate <=> 1-Deoxy-D-xylulose 5-phosphate + CO2 (R05636, EC 2.2.1.7). Catalysed by 1-deoxy-D-xylulose-5-phosphate synthase: dxs (OTR81_12980).
2) 1-Deoxy-D-xylulose 5-phosphate <=> 2-C-Methyl-D-erythritol 4-phosphate. 2-C-Methyl-D-erythritol 4-phosphate + NADP+ <=> 1-Deoxy-D-xylulose 5-phosphate + NADPH + H+ (R05688, EC 1.1.1.267). Catalysed by 1-deoxy-D-xylulose-5-phosphate reductoisomerase: OTR81_13240.
3) 2-C-Methyl-D-erythritol 4-phosphate <=> 4-(Cytidine 5'-diphospho)-2-C-methyl-D-erythritol. 2-C-Methyl-D-erythritol 4-phosphate + CTP <=> 4-(Cytidine 5'-diphospho)-2-C-methyl-D-erythritol + Diphosphate (R05633, EC 2.7.7.60). Catalysed by 2-C-methyl-D-erythritol 4-phosphate cytidylyltransferase: ispD (OTR81_03365).
4) 4-(Cytidine 5'-diphospho)-2-C-methyl-D-erythritol <=> 2-Phospho-4-(cytidine 5'-diphospho)-2-C-methyl-D-erythritol. 4-(Cytidine 5'-diphospho)-2-C-methyl-D-erythritol + ATP <=> 2-Phospho-4-(cytidine 5'-diphospho)-2-C-methyl-D-erythritol + ADP (R05634, EC 2.7.1.148). Catalysed by 4-diphosphocytidyl-2-C-methyl-D-erythritol kinase: ispE (OTR81_07050).
5) 2-Phospho-4-(cytidine 5'-diphospho)-2-C-methyl-D-erythritol <=> 2-C-Methyl-D-erythritol 2,4-cyclodiphosphate. 2-Phospho-4-(cytidine 5'-diphospho)-2-C-methyl-D-erythritol <=> 2-C-Methyl-D-erythritol 2,4-cyclodiphosphate + CMP (R05637, EC 4.6.1.12). Catalysed by 2-C-methyl-D-erythritol 2,4-cyclodiphosphate synthase: ispF (OTR81_03360).
6) 2-C-Methyl-D-erythritol 2,4-cyclodiphosphate <=> 1-Hydroxy-2-methyl-2-butenyl 4-diphosphate. 2-C-Methyl-D-erythritol 2,4-cyclodiphosphate + 2 Reduced ferredoxin <=> 1-Hydroxy-2-methyl-2-butenyl 4-diphosphate + H2O + 2 Oxidized ferredoxin (R08689, EC 1.17.7.1). Catalysed by (E)-4-hydroxy-3-methylbut-2-enyl-diphosphate synthase: ispG (OTR81_12530). Alternatively: 1-Hydroxy-2-methyl-2-butenyl 4-diphosphate + H2O + Oxidized flavodoxin <=> 2-C-Methyl-D-erythritol 2,4-cyclodiphosphate + Reduced flavodoxin (R10859, EC 1.17.7.3). Catalysed by (E)-4-hydroxy-3-methylbut-2-enyl-diphosphate synthase: ispG.
7) 1-Hydroxy-2-methyl-2-butenyl 4-diphosphate <=> Isopentenyl diphosphate. 1-Hydroxy-2-methyl-2-butenyl 4-diphosphate + 2 Reduced ferredoxin + 2 H+ <=> Isopentenyl diphosphate + 2 Oxidized ferredoxin + H2O (R05884, EC 1.17.7.4). Catalysed by 4-hydroxy-3-methylbut-2-en-1-yl diphosphate reductase: OTR81_12470.
8) Isopentenyl diphosphate <=> Dimethylallyl diphosphate (R01123, EC 5.3.3.2). Catalysed by isopentenyl-diphosphate Delta-isomerase: fni (OTR81_12885).

[Reaction sequence 9]
1) L-Glutamyl-tRNA(Glu) <=> (S)-4-Amino-5-oxopentanoate. L-Glutamyl-tRNA(Glu) + NADPH + H+ <=> (S)-4-Amino-5-oxopentanoate + tRNA(Glu) + NADP+ (R04109, EC 1.2.1.70). Catalysed by glutamyl-tRNA reductase: hemA (OTR81_11895).
2) (S)-4-Amino-5-oxopentanoate <=> 5-Aminolevulinate. 5-Aminolevulinate <=> (S)-4-Amino-5-oxopentanoate (R02272, EC 5.4.3.8). Catalysed by glutamate-1-semialdehyde 2,1-aminomutase: OTR81_11080, hemL (OTR81_11915).
3) 5-Aminolevulinate <=> Porphobilinogen. 2 5-Aminolevulinate <=> Porphobilinogen + 2 H2O (R00036, EC 4.2.1.24). Catalysed by porphobilinogen synthase: hemB (OTR81_11910).
4) Porphobilinogen <=> Hydroxymethylbilane. 4 Porphobilinogen + H2O <=> Hydroxymethylbilane + 4 Ammonia (R00084, EC 2.5.1.61). Catalysed by hydroxymethylbilane synthase: hemC (OTR81_11900).

This pathway is Metabolic pathways - Paenilisteria newyorkensis.
KEGG pathway lnw01100
Class: Pathway map
